AGORA2 Escherichia coli O111 H str 11128: Cholesterol metabolism
Organism: Escherichia coli O111 H str 11128
4 reactions and 3 genes.

1. Dimethylallyltranstransferase (DMATT), EC 2.5.1.1
   Dimethylallyl diphosphate + Isopentenyl diphosphate => Geranyl diphosphate + Diphosphate  (cytosol)
   Genes: unknown gene and ECO111_RS02325 and unknown gene and ECO111_RS20980

2. Geranyltranstransferase (GRTT), EC 2.5.1.10
   Geranyl diphosphate + Isopentenyl diphosphate => Farnesyl diphosphate + Diphosphate  (cytosol)
   Genes: ECO111_RS02325 and unknown gene and ECO111_RS20980 and unknown gene

3. Farnesyltranstransferase (FRTT), EC 2.5.1.29
   Farnesyl diphosphate + Isopentenyl diphosphate => 2-trans,6-trans,10-trans-geranylgeranyl diphosphate(3-) + Diphosphate  (cytosol)
   Genes: ECO111_RS20980

4. Farnesyltranstransferase (Trans, Trans, Cis-Geranylgeranyl Diphosphate-Generating) (FT), EC 2.5.1.-
   Farnesyl diphosphate + Isopentenyl diphosphate => Diphosphate + trans,trans,cis-Geranylgeranyl diphosphate  (cytosol)
   Genes: ECO111_RS00895